Alanine, aspartate and glutamate metabolism in Lactobacillus acidophilus (strain ATCC 700396 / NCK56 / N2 / NCFM)
Subsystem of Path2Models BMID000000141178, a genome-scale metabolic model of Lactobacillus acidophilus (strain ATCC 700396 / NCK56 / N2 / NCFM). It holds 19 reactions and 26 genes.
The model assigns no subsystems; reactions are grouped by the KEGG pathway of their KEGG reaction, so a group may be only a fragment of its pathway. Arrows are two-way because the pipeline did not curate directions.

reaction | equation | compartment | EC | gene rule | PMID
5-phosphoribosylamine:diphosphate phospho-alpha-D-ribosyltransferase (glutamate-amidating) | H2O + L-glutamine zwitterion + 5-phosphoribosyl diphosphate ⇌ diphosphate(3-) + 5-phosphonato-D-ribosylaminium(1-) + L-glutamate | intracellular | 2.4.2.14 | LBA1555 or MetaCyc_GJO8_2513_MONOMER | -
hydrogen-carbonate:L-glutamine amido-ligase (ADP-forming, carbamate-phosphorylating) | H2O + 2 ATP + L-glutamine zwitterion + bicarbonate ⇌ 2 H(+) + carbamoyl phosphate(2-) + 2 ADP + L-glutamate + phosphate | intracellular | 6.3.5.5 | LBA1149 or LBA1150 or LBA1379 or LBA1380 or MetaCyc_GJO8_1871_MONOMER or MetaCyc_GJO8_1872_MONOMER or MetaCyc_GJO8_2229_MONOMER or MetaCyc_GJO8_2230_MONOMER | -
carbamoyl-phosphate:L-aspartate carbamoyltransferase | H(+) + N-carbamoyl-L-aspartate(2-) + phosphate ⇌ carbamoyl phosphate(2-) + L-aspartate(1-) | intracellular | 2.1.3.2 | LBA1382 or MetaCyc_GJO8_2229_MONOMER | -
IMP:L-aspartate ligase (GDP-forming) | H(+) + IMP(2-) + L-aspartate(1-) + GTP ⇌ 2 H(+) + GDP(2-) + N(6)-(1,2-dicarboxylatoethyl)-AMP(4-) + phosphate | intracellular | 6.3.4.4 | LBA1892 | -
N6-(1,2-dicarboxyethyl)AMP AMP-lyase (fumarate-forming) | AMP + fumarate(2-) ⇌ N(6)-(1,2-dicarboxylatoethyl)-AMP(4-) | intracellular | 4.3.2.2 | LBA1891 or MetaCyc_GJO8_3067_MONOMER | -
L-aspartate:ammonia ligase (AMP-forming) | H(+) + diphosphate(3-) + AMP + L-asparagine zwitterion ⇌ NH4(+) + ATP + L-aspartate(1-) | intracellular | 6.3.1.1, 6.3.5.4 | LBA1896 or LBA0158 or LBA1687 | -
L-aspartate:L-glutamine amido-ligase (AMP-forming) | H2O + ATP + L-glutamine zwitterion + L-aspartate(1-) ⇌ H(+) + diphosphate(3-) + AMP + L-asparagine zwitterion + L-glutamate | intracellular | 6.3.5.4 | LBA0158 or LBA1687 or LBA1896 | -
L-Asparagine amidohydrolase | NH4(+) + L-aspartate(1-) ⇌ L-asparagine zwitterion + H2O | intracellular | 3.5.1.1, 3.5.1.38, 3.5.5.4 | LBA1687 or LBA0158 or LBA1896 or MetaCyc_GJO8_2744_MONOMER | -
L-Glutamate:ammonia ligase (ADP-forming) | H(+) + L-glutamine zwitterion + ADP + phosphate ⇌ NH4(+) + ATP + L-glutamate | intracellular | 6.3.1.2 | LBA1501 | -
L-glutamine:D-fructose-6-phosphate isomerase (deaminating) | L-glutamine zwitterion + beta-D-fructofuranose 6-phosphate(2-) ⇌ 2-ammonio-2-deoxy-D-glucopyranose 6-phosphate(1-) + L-glutamate | intracellular | 2.6.1.16 | LBA0462 or LBA0117 or LBA1948 | -
L-Glutamine amidohydrolase | H2O + L-glutamine zwitterion ⇌ NH4(+) + L-glutamate | intracellular | 1.4.1.13, 1.4.7.1, 3.5.1.2, 3.5.1.38, 4.3.3.6, 6.3.5.4, 6.3.5.5 | LBA1501 or MetaCyc_GJO8_1871_MONOMER or MetaCyc_GJO8_1872_MONOMER or MetaCyc_GJO8_2229_MONOMER or MetaCyc_GJO8_2230_MONOMER | -
L-glutamate:NAD+ oxidoreductase (transaminating) | H(+) + NADH(2-) + 2-oxoglutarate + L-glutamine zwitterion ⇌ NAD(+) + 2 L-glutamate | intracellular | 1.4.1.14 | LBA0158 | -
L-Glutamate:NADP+ oxidoreductase (transaminating) | H(+) + 2-oxoglutarate + L-glutamine zwitterion + NADPH ⇌ NADP(+) + 2 L-glutamate | intracellular | 1.4.1.13 | LBA0158 | -
Succinate-semialdehyde:NADP+ oxidoreductase | 2 H(+) + succinate(2-) + NADPH ⇌ 4-oxobutanoate + H2O + NADP(+) | intracellular | 1.2.1.16, 1.2.1.79 | LBA1632 | -
Succinate-semialdehyde:NAD+ oxidoreductase | 2 H(+) + NADH(2-) + succinate(2-) ⇌ 4-oxobutanoate + H2O + NAD(+) | intracellular | 1.2.1.16, 1.2.1.24 | LBA1632 | -
L-Citrulline:L-aspartate ligase (AMP-forming) | H(+) + diphosphate(3-) + AMP + (N(omega)-L-arginino)succinate(1-) ⇌ L-citrulline zwitterion + ATP + L-aspartate(1-) | intracellular | 6.3.4.5 | - | -
L-aspartate 4-carboxy-lyase (L-alanine-forming) | H(+) + L-aspartate(1-) ⇌ CO(2) + L-alanine zwitterion | intracellular | 4.1.1.12 | LBA1695 | -
aspartate racemase | D-aspartate(1-) ⇌ L-aspartate(1-) | intracellular | 5.1.1.13 | LBA0546 or LBA1817 | -
2-(Nomega-L-arginino)succinate arginine-lyase (fumarate-forming) | L-argininium(1+) + fumarate(2-) ⇌ (N(omega)-L-arginino)succinate(1-) | intracellular | 4.3.2.1 | MetaCyc_GJO8_2229_MONOMER | -

Genes: LBA1555, MetaCyc_GJO8_2513_MONOMER, LBA1891, MetaCyc_GJO8_3067_MONOMER, LBA1892, LBA1149, LBA1150, LBA1379, LBA1380, MetaCyc_GJO8_1871_MONOMER, MetaCyc_GJO8_1872_MONOMER, MetaCyc_GJO8_2229_MONOMER, MetaCyc_GJO8_2230_MONOMER, LBA1382, LBA1896, LBA0158, LBA1687, LBA1695, MetaCyc_GJO8_2744_MONOMER, LBA0546, LBA1817, LBA1632, LBA1501, LBA0462, LBA0117, LBA1948